Cardiolipin Biosynthesis CL(16:0/18:2(9Z,12Z)/22:5(4Z,7Z,10Z,13Z,16Z)/16:0) (SMP0092763, PW093784)

Organism: Rattus norvegicus
Category: Metabolic

Description:
Cardiolipin (CL) is an important component of the inner mitochondrial membrane where it constitutes about 20% of the total lipid composition. It is essential for the optimal function of numerous enzymes that are involved in mitochondrial energy metabolism (Wikipedia). Cardiolipin biosynthesis occurs mainly in the mitochondria, but there also exists an alternative synthesis route for CDP-diacylglycerol that takes place in the endoplasmic reticulum. This second route may supplement this pathway. All membrane-localized enzymes are coloured dark green in the image. First, dihydroxyacetone phosphate (or glycerone phosphate) from glycolysis is used by the cytosolic enzyme glycerol-3-phosphate dehydrogenase [NAD(+)] to synthesize sn-glycerol 3-phosphate. Second, the mitochondrial outer membrane enzyme glycerol-3-phosphate acyltransferase esterifies an acyl-group to the sn-1 position of sn-glycerol 3-phosphate to form 1-acyl-sn-glycerol 3-phosphate (lysophosphatidic acid or LPA). Third, the enzyme 1-acyl-sn-glycerol-3-phosphate acyltransferase converts LPA into phosphatidic acid (PA or 1,2-diacyl-sn-glycerol 3-phosphate) by esterifying an acyl-group to the sn-2 position of the glycerol backbone. PA is then transferred to the inner mitochondrial membrane to continue cardiolipin synthesis. Fourth, magnesium-dependent phosphatidate cytidylyltransferase catalyzes the conversion of PA into CDP-diacylglycerol. Fifth, CDP-diacylglycerol--glycerol-3-phosphate 3-phosphatidyltransferase synthesizes phosphatidylglycerophosphate (PGP). Sixth, phosphatidylglycerophosphatase and protein-tyrosine phosphatase dephosphorylates PGP to form phosphatidylglycerol (PG). Last, cardiolipin synthase catalyzes the synthesis of cardiolipin by transferring a phosphatidyl group from a second CDP-diacylglycerol to PG. It requires a divalent metal cation cofactor.

Proteins:
Phosphatidate cytidylyltransferase (Cds2, G3V8W2); Phosphatidylglycerophosphatase and protein-tyrosine phosphatase 1 (Ptpmt1, G3V7B6); CDP-diacylglycerol--glycerol-3-phosphate 3-phosphatidyltransferase (Pgs1, D4A5W8); Cardiolipin synthase (CMP-forming) (Crls1, Q5U2V5); Glycerol-3-phosphate dehydrogenase [NAD(+)] (Gpd1l, D3ZAP9); Glycerol-3-phosphate acyltransferase 2, mitochondrial (Gpat2, D3ZI76); 1-acylglycerol-3-phosphate O-acyltransferase 1

Metabolites:
CDP-DG(16:0/18:2(9Z,12Z)); CDP-DG(22:5(4Z,7Z,10Z,13Z,16Z)/16:0); CL(16:0/18:2(9Z,12Z)/22:5(4Z,7Z,10Z,13Z,16Z)/16:0); Coenzyme A; Cytidine monophosphate; Cytidine triphosphate; Dihydroxyacetone phosphate; Glycerol 3-phosphate; Hydrogen Ion; LPA(16:0/0:0); Linoleoyl-CoA; NAD; NADH; PA(16:0/18:2(9Z,12Z)); PG(16:0/18:2(9Z,12Z)); PGP(16:0/18:2(9Z,12Z)); Palmityl-CoA; Phosphate; Pyrophosphate; Water

Steps:
1. NADH + Dihydroxyacetone phosphate + Hydrogen Ion => NAD + Glycerol 3-phosphate; enzyme: Glycerol-3-phosphate dehydrogenase [NAD(+)], cytoplasmic (Gpd1l)
2. Palmityl-CoA + Glycerol 3-phosphate => Coenzyme A + LPA(16:0/0:0); enzyme: Glycerol-3-phosphate acyltransferase 2, mitochondrial (Gpat2)
3. Linoleoyl-CoA + LPA(16:0/0:0) => Coenzyme A + PA(16:0/18:2(9Z,12Z)); enzyme: 1-acylglycerol-3-phosphate O-acyltransferase 1
4. Transport: PA(16:0/18:2(9Z,12Z)) [Mitochondrial Outer Membrane] => PA(16:0/18:2(9Z,12Z)) [Mitochondrial Inner Membrane]
5. Cytidine triphosphate + PA(16:0/18:2(9Z,12Z)) => CDP-DG(16:0/18:2(9Z,12Z)) + Pyrophosphate; enzyme: Phosphatidate cytidylyltransferase (Cds2); EC 2.7.7.41
6. CDP-DG(16:0/18:2(9Z,12Z)) + Glycerol 3-phosphate => Cytidine monophosphate + PGP(16:0/18:2(9Z,12Z)); enzyme: CDP-diacylglycerol--glycerol-3-phosphate 3-phosphatidyltransferase (Pgs1); EC 2.7.8.5
7. Water + PGP(16:0/18:2(9Z,12Z)) => PG(16:0/18:2(9Z,12Z)) + Phosphate; enzyme: Phosphatidylglycerophosphatase and protein-tyrosine phosphatase 1 (Ptpmt1)
8. PG(16:0/18:2(9Z,12Z)) + CDP-DG(22:5(4Z,7Z,10Z,13Z,16Z)/16:0) => Cytidine monophosphate + CL(16:0/18:2(9Z,12Z)/22:5(4Z,7Z,10Z,13Z,16Z)/16:0); enzyme: Cardiolipin synthase (CMP-forming) (Crls1)

Linked pathways:
Glycolysis via Dihydroxyacetone phosphate